Cysteine and methionine metabolism in Listeria monocytogenes serotype 1/2a str. 98-2035
Subsystem of 1196178.3 (emmamglass/PATHGENN), a genome-scale metabolic model of Listeria monocytogenes serotype 1/2a str. 98-2035. It holds 27 reactions and 34 genes.
The model file names no subsystems; reactions are grouped by the subsystem or pathway that their identifiers have in BiGG, VMH, KEGG or MetaCyc, so a group may be only a fragment of its pathway.
Identifiers like lmo:lmo0594 are KEGG genes, often of other species, which seem to stand in for this genome's matching genes.

reaction | equation | compartment | EC | gene rule | PMID
rxn33981_c: Homoserine O-Succinyltransferase | Succinyl-CoA + L-Homoserine -> O-Succinyl-L-homoserine + CoA | cytosol | 2.3.1.46 | lmo:lmo0594 | -
rxn27994_c: METBALT-RXN | H2O + O-Succinyl-L-homoserine -> NH3 + Succinate + H+ + 2-Oxobutyrate | cytosol | 2.5.1.48, 4.3.1.- | lmo:lmo1680 | -
rxn28045_c: O-Succinylhomoserine (Thiol)-Lyase | L-Cysteine + O-Succinyl-L-homoserine -> Succinate + H+ + (2R)-2-azaniumyl-4-{[(2R)-2-azaniumyl-2-carboxylatoethyl]sulfanyl}butanoate | cytosol | 2.5.1.48, 4.2.99.9 | lmo:lmo1680 | -
rxn30634_c: Beta-cystathionase | (2R)-2-azaniumyl-4-{[(2R)-2-azaniumyl-2-carboxylatoethyl]sulfanyl}butanoate + H2O -> NH3 + Pyruvate + Homocysteine | cytosol | 4.4.1.8 | lmn:LM5578_2569 or fia:NA23_01565 or lmn:LM5578_1826 | -
rxn01735_c: L-Cystine L-Cysteine-Lyase (Deaminating) | L-Cystine + H2O <-> Thiocysteine + NH3 + Pyruvate | cytosol | 4.4.1.1, 4.4.1.8 | lmn:LM5578_2569 or fia:NA23_01565 or lmn:LM5578_1826 | -
rxn35345_c: 5-Methyltetrahydrofolate:L-homocysteine S-methyltransferase | 5-Methyltetrahydrofolate + Homocysteine <-> L-Methionine + Tetrahydrofolate | cytosol | 2.1.1.13 | sagr:SAIL_20510 or daa:AKL17_2636 | -
rxn32249_c: 2-keto-4-methylthiobutyrate transamination | 4-methylthio 2-oxobutyrate + L-Glutamate <-> 2-Oxoglutarate + L-Methionine | cytosol | 2.6.1.5, 2.6.1.57 | lmn:LM5578_0332 or mdv:C5Q96_00430 | -
rxn33740_c: L-Cysteate:2-oxoglutarate aminotransferase | L-Cysteate + 2-Oxoglutarate <-> 3-Sulfopyruvate + L-Glutamate | cytosol | 2.6.1.1 | pfu:PF0522 or lmn:LM5578_2098 | -
rxn33295_c: 3-Sulfino-L-Alanine:2-Oxoglutarate Aminotransferase | 3-Sulfinoalanine + 2-Oxoglutarate <-> 3-Sulfinopyruvate + L-Glutamate | cytosol | 2.6.1.1 | pfu:PF0522 or lmn:LM5578_2098 | -
rxn34671_c: CGT | Mercaptopyruvate + L-Glutamate <-> L-Cysteine + 2-Oxoglutarate | cytosol | 2.6.1.1, 2.6.1.3 | pfu:PF0522 or lmn:LM5578_2098 | -
rxn33352_c: L-Cysteine Hydrogen-Sulfide-Lyase (Deaminating; Pyruvate-Forming) | H2O + L-Cysteine -> H2S + NH3 + Pyruvate + H+ | cytosol | 4.1.99.1, 4.4.1.1, 4.4.1.28 | lmn:LM5578_2569 or fia:NA23_01565 or lmn:LM5578_1826 | -
rxn32343_c: Cysteine Synthase | H2S + O-Acetyl-L-serine -> Acetate + L-Cysteine | cytosol | 2.5.1.47, 2.5.1.65 | lmo:lmo0223 | -
rxn33298_c: O-Acetyl-L-Homoserine Succinate-Lyase (Adding Cysteine) | L-Cysteine + O-Acetyl-L-homoserine -> Acetate + H+ + Cystathionine | cytosol | 2.5.1.48 | lmo:lmo1680 | -
rxn35281_c: O-Acetyl-L-Homoserine:Hydrogen Sulfide S-(3-Amino-3-Carboxypropyl)Transferase | H2S + O-Acetyl-L-homoserine -> Acetate + Homocysteine | cytosol | 2.5.1.49, 4.2.99.10 | lmo:lmo0595 or tpi:TREPR_0229 | -
rxn35284_c: 5-Methyltetrahydropteroyltriglutamate---Homocysteine S-Methyltransferase | Homocysteine + 5-Methyltetrahydropteroyltri-L-glutamate -> L-Methionine + Tetrahydropteroyltri-L-glutamate | cytosol | 2.1.1.14 | lmn:LM5578_0924 or lmr:LMR479A_1780 | -
rxn06077_c: L-methionine:oxidized-thioredoxin S-oxidoreductase | H2O + L-Methionine + trdox <-> L-Methionine S-oxide + trdrd | cytosol | 1.8.4.13, 1.8.4.14 | lmo:lmo1595 | -
rxn30731_c: L-Methionine methanethiol-lyase (deaminating) | H2O + L-Methionine -> MTTL + NH3 + 2-Oxobutyrate | cytosol | 4.4.1.11 | rfr:Rfer_4139 | -
rxn28979_c: Methionine Adenosyltransferase | H2O + ATP + L-Methionine -> Phosphate + PPi + S-Adenosyl-L-methionine + H+ | cytosol | 2.5.1.6 | lmn:LM5578_1811 | -
rxn35283_c: DNA (cytosine-5-)-methyltransferase | DNA cytosine + S-Adenosyl-L-methionine <-> DNA 5-methylcytosine + S-Adenosyl-homocysteine + H+ | cytosol | 2.1.1.37 | ank:AnaeK_3948 or mbh:MMB_0688 or mgy:MGMSRv2__4029 or ebh:BSEPE_1405 | -
rxn00143_c: S-Adenosyl-L-homocysteine homocysteinylribohydrolase | H2O + S-Adenosyl-homocysteine <-> S-Ribosylhomocysteine + Adenine | cytosol | 3.2.2.9 | lmo:lmo1494 | -
rxn01022_c: S-Methyl-5'-Thioadenosine:Phosphate S-Methyl-5-Thio-Alpha-D-Ribosyl-Transferase | methylthioribose-1-phosphate + Adenine -> 5-Methylthioadenosine + Phosphate | cytosol | 2.4.2.28 | thef:E1B22_09150 | -
rxn30734_c: 5'-methylthioadenosine nucleosidase | H2O + 5-Methylthioadenosine <-> 5-Methylthio-D-ribose + Adenine | cytosol | 3.2.2.16, 3.2.2.9 | lmo:lmo1494 | -
rxn14169_c: S-(5-deoxy-D-ribos-5-yl)-L-homocysteine homocysteine-lyase[(4S)-4,5-dihydroxypentan-2,3-dione-forming] | S-Ribosylhomocysteine -> N-(3-Oxododecanoyl)homoserine lactone + Homocysteine | cytosol | 4.4.1.21 | lmn:LM5578_1426 | -
rxn01303_c: Acetyl-CoA:L-homoserine O-acetyltransferase | Acetyl-CoA + L-Homoserine -> O-Acetyl-L-homoserine + CoA | cytosol | 2.3.1.31 | lmo:lmo0594 | -
rxn27109_c: Serine Acetyltransferase | Acetyl-CoA + L-Serine <-> O-Acetyl-L-serine + CoA | cytosol | 2.3.1.30 | mpl:Mpal_1220 or lmn:LM5578_0280 | -
rxn02228_c: 3-Mercaptolactate:NAD+ oxidoreductase | 3-Mercaptolactate + NAD <-> NADH + H+ + Mercaptopyruvate | cytosol | 1.1.1.27 | lmo:lmo0210 or lmo:lmo1534 or lmn:LM5578_1814 or tvu:AB849_006125 | -
rxn00426_c: L-Serine hydro-lyase (deaminating) | L-Serine <-> Dehydroalanine + H2O | cytosol | 4.3.1.17 | lmn:LM5578_2014 or lmr:LMR479A_1923 | -